Path2Models BMID000000141611: Glycerolipid metabolism
Organism: Xanthomonas oryzae pv. oryzae (strain KACC10331 / KXO85)
6 reactions and 6 genes.
The model assigns no subsystems; reactions are grouped by the KEGG pathway of their KEGG reaction, so a group may be only a fragment of its pathway. Arrows are two-way because the pipeline did not curate directions.

1. ATP:(R)-glycerate 3-phosphotransferase, EC 2.7.1.31
   H(+) + 3-phospho-D-glycerate + ADP <-> D-glycerate + ATP  (intracellular)
   Genes: XOO4620
   KEGG R01514

2. D-Glyceraldehyde:NAD+ oxidoreductase, EC 1.2.1.3
   H2O + D-glyceraldehyde + NAD(+) <-> 2 H(+) + NADH(2-) + D-glycerate  (intracellular)
   Genes: XOO2240 or XOO3729
   KEGG R01752

3. acyl-CoA:1-acyl-sn-glycerol-3-phosphate 2-O-acyltransferase, EC 2.3.1.51
   a 1,2-diacylglycerol-3-phosphate + CoA <-> 1-acyl-sn-glycerol 3-phosphate + acyl-CoA  (intracellular)
   Genes: XOO4496
   KEGG R02241

4. acyl-CoA:sn-glycerol-3-phosphate 1-O-acyltransferase, EC 2.3.1.15
   CoA + 1-acyl-sn-glycerol 3-phosphate <-> acyl-CoA + sn-glycerol 3-phosphate(2-)  (intracellular)
   Genes: XOO0254
   KEGG R00851

5. ATP:1,2-diacylglycerol 3-phosphotransferase, EC 2.7.1.107
   H(+) + a 1,2-diacylglycerol-3-phosphate + ADP <-> ATP + 1,2-diacyl-sn-glycerol  (intracellular)
   Genes: XOO3757
   KEGG R02240

6. 1,2-diacyl-sn-glycerol 3-phosphate phosphohydrolase, EC 3.1.3.4, 3.1.3.81
   1,2-diacyl-sn-glycerol + phosphate <-> a 1,2-diacylglycerol-3-phosphate + H2O  (intracellular)
   Genes: XOO3757
   KEGG R02239